MegaModel for ASV00125 from 3 GCFs (ModelSEED/ProjectNotebooks): Alternate Carbon Metabolism
Organism: an organism or community that the file does not name
55 reactions and 76 genes.
The model file names no subsystems; reactions are grouped by the subsystem or pathway that their identifiers have in BiGG, VMH, KEGG or MetaCyc, so a group may be only a fragment of its pathway.

1. N-Acetylneuraminate lyase (ACNML), EC 4.1.3.3
   N-acetylneuraminate => N-acetyl-D-mannosamine + Pyruvate  (cytosol)
   Genes: HMPREF1032_RS07800

2. N-Acetyl-D-Mannosamine Kinase (AMANK), EC 2.7.1.60
   N-acetyl-D-mannosamine + ATP => N-acetyl-D-mannosamine 6-phosphate(2-) + ADP + H+  (cytosol)
   Genes: HMPREF1032_RS07805

3. N-Acetylglucosamine-6-Phosphate Deacetylase (AGDC), EC 3.5.1.25
   N-acetyl-D-glucosamine 6-phosphate(2-) + H2O => D-Glucosamine 6-phosphate + Acetate  (cytosol)
   Genes: HMPREF1032_RS02315 or HMPREF1032_RS20295 or HMPREF1032_RS01375

4. Glucosamine-6-Phosphate Deaminase (G6PDA), EC 3.5.99.6
   D-Glucosamine 6-phosphate + H2O => D-Fructose 6-phosphate + Ammonium  (cytosol)
   Genes: HMPREF1032_RS01345 or HMPREF1032_RS02140 or HMPREF1032_RS20300

5. Mannose-6-Phosphate Isomerase (MAN6PI), EC 5.3.1.8
   D-Mannose 6-phosphate <=> D-Fructose 6-phosphate  (cytosol)
   Genes: HMPREF1032_RS20510 or HMPREF1032_RS04740 or HMPREF1032_RS22285

6. alcohol dehydrogenase (glycerol) (ALCD19), EC 1.1.1.1
   D-Glyceraldehyde + H+ + NADH <=> Glycerol + NAD+  (cytosol)
   Genes: HMPREF1032_RS16210 or HMPREF1032_RS13860 or HMPREF1032_RS20375 or HMPREF1032_RS15890

7. Glycerol Kinase (GLYK), EC 2.7.1.30
   ATP + Glycerol => ADP + Glycerol 3-phosphate + H+  (cytosol)
   Genes: HMPREF1032_RS14045

8. glycerol-3-phosphate dehydrogenase (NADP) (G3PD2), EC 1.1.1.94
   Glycerol 3-phosphate + NADP+ => Dihydroxyacetone phosphate + H+ + NADPH  (cytosol)
   Genes: HMPREF1032_RS18335

9. Rhamnulose-1-phosphate aldolase (RMPA), EC 4.1.2.19
   L-Rhamnulose 1-phosphate <=> Dihydroxyacetone phosphate + (S)-lactaldehyde  (cytosol)
   Genes: HMPREF1032_RS18775

10. lacaldehyde reductase (S-propane-1,2-diol forming) (LCARS), EC 1.1.1.77
   (S)-lactaldehyde + H+ + NADH <=> (S)-propane-1,2-diol + NAD+  (cytosol)
   Genes: HMPREF1032_RS16785

11. S-Propane-1,2-diol facilitated transport (12PPDt)
   (S)-propane-1,2-diol [extracellular space] <=> (S)-propane-1,2-diol [cytosol]

12. alcohol dehydrogenase (butanol) (ALCD4), EC 1.1.1.-
   butanol + NAD+ <=> Butanal + H+ + NADH  (cytosol)
   Genes: unknown gene and HMPREF1032_RS20130

13. Aldehyde Dehydrogenase (Acetaldehyde, NAD) (ALDD2x), EC 1.2.1.3, 1.2.1.5
   Acetaldehyde + H2O + NAD+ => Acetate + 2 H+ + NADH  (cytosol)
   Genes: HMPREF1032_RS19795

14. 2,3 dioxo-L-gulonate reductase (DOGULNR), EC 1.1.1.-
   (4R,5S)-4,5,6-trihydroxy-2,3-dioxohexanoate + H+ + NADH => 3-dehydro-L-gulonate + NAD+  (cytosol)
   Genes: HMPREF1032_RS17485

15. Deoxyribokinase (DRBK), EC 2.7.1.15
   2-deoxy-D-ribose + ATP => 2-deoxy-D-ribose 5-phosphate(2-) + ADP + H+  (cytosol)
   Genes: HMPREF1032_RS02595

16. fructose-1-phosphate kinase (FRUK), EC 2.7.1.56
   ATP + D-Fructose 1-phosphate => ADP + D-Fructose 1,6-bisphosphate + H+  (cytosol)
   Genes: unknown gene and HMPREF1032_RS19295

17. a-galactosidase (melibiose) (GALS3), EC 3.2.1.22
   Melibiose + H2O => D-Galactose + D-glucose  (cytosol)
   Genes: HMPREF1032_RS10865 or HMPREF1032_RS22250 or HMPREF1032_RS00650 or HMPREF1032_RS10875 or HMPREF1032_RS15545

18. gluconokinase (GNK), EC 2.7.1.12
   D-gluconate + ATP => 6-Phospho-D-gluconate + ADP + H+  (cytosol)
   Genes: HMPREF1032_RS12295

19. glucuronate isomerase (D-glucuronate) (GUI1), EC 5.3.1.12
   D-glucuronate <=> D-Fructuronate  (cytosol)
   Genes: HMPREF1032_RS12280

20. Mannonate oxidoreductase (MANAO), EC 1.1.1.57
   D-Mannonate + NAD+ <=> D-Fructuronate + H+ + NADH  (cytosol)
   Genes: HMPREF1032_RS10315

21. glucuronate isomerase (D-galacturonate) (GUI2), EC 5.3.1.12
   D-Galacturonate <=> D-Tagaturonate  (cytosol)
   Genes: HMPREF1032_RS12280

22. tagaturonate reductase (TAGURr), EC 1.1.1.58
   D-Altronate + NAD+ <=> H+ + NADH + D-Tagaturonate  (cytosol)
   Genes: HMPREF1032_RS16175

23. b-galactosidase (LACZ), EC 3.2.1.23
   Lactose + H2O => D-Galactose + D-glucose  (cytosol)
   Genes: HMPREF1032_RS08640 or HMPREF1032_RS11030 or HMPREF1032_RS04730 or HMPREF1032_RS10965 or HMPREF1032_RS05875 or HMPREF1032_RS05885 or HMPREF1032_RS04735 or HMPREF1032_RS20535 or HMPREF1032_RS18490 or HMPREF1032_RS03905

24. D-mannonate hydrolyase (MNNH), EC 4.2.1.8
   D-Mannonate => 2-Dehydro-3-deoxy-D-gluconate + H2O  (cytosol)
   Genes: HMPREF1032_RS10310

25. 2-dehydro-3-deoxygluconokinase (DDGLK), EC 2.7.1.178, 2.7.1.45
   2-Dehydro-3-deoxy-D-gluconate + ATP => 2-Dehydro-3-deoxy-D-gluconate 6-phosphate + ADP + H+  (cytosol)
   Genes: HMPREF1032_RS14170 or HMPREF1032_RS09310

26. 2-Oxobutanoate formate lyase (OBTFL), EC 2.3.1.54
   2-Oxobutanoate + CoA => Propanoyl-CoA + Formate  (cytosol)
   Genes: HMPREF1032_RS20500 or HMPREF1032_RS06060 or HMPREF1032_RS11560 or HMPREF1032_RS11570

27. Phosphofructokinase (PFK_2), EC 2.7.1.11
   D-Tagatose 6-phosphate + ATP => D-Tagatose 1,6-biphosphate + ADP + H+  (cytosol)
   Genes: (HMPREF1032_RS19295 and unknown gene) or HMPREF1032_RS11775 or HMPREF1032_RS03005 or HMPREF1032_RS18635

28. Phosphoglycolate Phosphatase (PGLYCP), EC 3.1.3.18
   2-phosphonatoglycolate(3-) + H2O => glycolate + phosphate  (cytosol)
   Genes: HMPREF1032_RS18345 or HMPREF1032_RS06250

29. Glycolate oxidase (GLYCTO2), EC 1.1.3.15
   glycolate + Ubiquinone-8 => glyoxylate + Ubiquinol-8  (cytosol)
   Genes: unknown genes and TQ39_RS18610

30. Glycolate oxidase (GLYCTO3), EC 1.1.3.15
   glycolate + Menaquinone 8 => glyoxylate + Menaquinol 8  (cytosol)
   Genes: unknown genes and TQ39_RS18610

31. Glycolate oxidase (GLYCTO4), EC 1.1.3.15
   2-Demethylmenaquinone 8 + glycolate => 2-Demethylmenaquinol 8 + glyoxylate  (cytosol)
   Genes: unknown genes and TQ39_RS18610

32. Phosphomannomutase (PMANM), EC 5.4.2.8
   D-Mannose 1-phosphate <=> D-Mannose 6-phosphate  (cytosol)
   Genes: HMPREF1032_RS07605 or HMPREF1032_RS06895

33. Propionate kinase (PPAKr), EC 2.7.2.1
   Propanoyl phosphate + ADP <=> Propionate + ATP  (cytosol)
   Genes: HMPREF1032_RS15770

34. Phosphopentomutase (PPM), EC 5.4.2.-, 5.4.2.2, 5.4.2.7
   alpha-D-Ribose 1-phosphate <=> alpha-D-Ribose 5-phosphate  (cytosol)
   Genes: HMPREF1032_RS17680 or HMPREF1032_RS17825

35. Ribokinase (RBK), EC 2.7.1.15
   D-ribose + ATP => ADP + H+ + alpha-D-Ribose 5-phosphate  (cytosol)
   Genes: HMPREF1032_RS02595

36. L-ribulokinase (L-ribulose) (RBK_L1), EC 2.7.1.16
   L-Ribulose + ATP => L-Ribulose 5-phosphate + ADP + H+  (cytosol)
   Genes: HMPREF1032_RS20010

37. L-ribulose-phosphate 4-epimerase (RBP4E), EC 5.1.3.4
   L-Ribulose 5-phosphate <=> D-xylulose 5-phosphate(2-)  (cytosol)
   Genes: HMPREF1032_RS20005

38. L-rhamnose isomerase (RMI), EC 5.3.1.14
   L-Rhamnose <=> L-Rhamnulose  (cytosol)
   Genes: HMPREF1032_RS18780

39. rhamnulokinase (RMK), EC 2.7.1.5
   ATP + L-Rhamnulose => ADP + H+ + L-Rhamnulose 1-phosphate  (cytosol)
   Genes: TQ39_RS01240

40. sucrose hydrolyzing enzyme (SUCR), EC 3.2.1.26
   H2O + Sucrose => D-Fructose + D-glucose  (cytosol)
   Genes: HMPREF1032_RS13785

41. Hexokinase (D-Fructose:ATP) (HEX7), EC 2.7.1.1, 2.7.1.4
   ATP + D-Fructose => ADP + D-Fructose 6-phosphate + H+  (cytosol)

42. L(+)-tartrate dehydratase (TARTD), EC 4.2.1.32
   L-tartrate => H2O + Oxaloacetate  (cytosol)
   Genes: HMPREF1032_RS14675 or HMPREF1032_RS14680

43. UDPglucose 4-Epimerase (UDPG4E), EC 5.1.3.2
   UDPglucose <=> UDP-D-galactose(2-)  (cytosol)
   Genes: HMPREF1032_RS17265 or HMPREF1032_RS07570 or HMPREF1032_RS01985 or HMPREF1032_RS14925

44. UDPglucose-Hexose-1-Phosphate Uridylyltransferase (UGLT), EC 2.7.7.12
   D-galactopyranose 1-phosphate + UDPglucose <=> D-Glucose 1-phosphate + UDP-D-galactose(2-)  (cytosol)

45. Phosphoglucomutase (PGMT), EC 5.4.2.2, 5.4.2.5, 5.4.2.8
   D-Glucose 1-phosphate <=> D-Glucose 6-phosphate  (cytosol)

46. Xylulokinase (XYLK), EC 2.7.1.17
   D-xylulose + ATP => ADP + H+ + D-xylulose 5-phosphate(2-)  (cytosol)
   Genes: HMPREF1032_RS14275 or HMPREF1032_RS20025

47. Amylomaltase (maltotriose) (AMALT1), EC 2.4.1.25
   Maltose + maltotriose => D-glucose + Maltotetraose  (cytosol)
   Genes: HMPREF1032_RS07820 or HMPREF1032_RS00900

48. Amylomaltase (maltotetraose) (AMALT2), EC 2.4.1.25
   Maltose + Maltotetraose => maltopentaose + D-glucose  (cytosol)
   Genes: HMPREF1032_RS07820 or HMPREF1032_RS00900

49. Amylomaltase (maltopentaose) (AMALT3), EC 2.4.1.25
   Maltose + maltopentaose => Maltohexaose + D-glucose  (cytosol)
   Genes: HMPREF1032_RS00900 or HMPREF1032_RS07820

50. Amylomaltase (maltohexaose) (AMALT4), EC 2.4.1.25
   Maltose + Maltohexaose => maltoheptaose + D-glucose  (cytosol)
   Genes: HMPREF1032_RS07820 or HMPREF1032_RS00900

51. Maltodextrin glucosidase (maltoheptaose) (MLTG5), EC 3.2.1.1
   H2O + maltoheptaose => D-glucose + Maltohexaose  (cytosol)
   Genes: HMPREF1032_RS13785

52. Maltodextrin glucosidase (maltohexaose) (MLTG4), EC 3.2.1.1
   H2O + Maltohexaose => D-glucose + maltopentaose  (cytosol)
   Genes: HMPREF1032_RS13785

53. Maltodextrin glucosidase (maltopentaose) (MLTG3), EC 3.2.1.1
   H2O + maltopentaose => D-glucose + Maltotetraose  (cytosol)
   Genes: HMPREF1032_RS13785

54. Maltodextrin glucosidase (maltotetraose) (MLTG2), EC 3.2.1.1
   H2O + Maltotetraose => D-glucose + maltotriose  (cytosol)
   Genes: HMPREF1032_RS13785

55. Maltodextrin Glucosidase (Maltotriose) (MLTG1), EC 3.2.1.20
   H2O + maltotriose => D-glucose + Maltose  (cytosol)
   Genes: HMPREF1032_RS13785

Genes: HMPREF1032_RS07800, HMPREF1032_RS02315, HMPREF1032_RS20295, HMPREF1032_RS01375, HMPREF1032_RS16210, HMPREF1032_RS13860, HMPREF1032_RS20375, HMPREF1032_RS15890, HMPREF1032_RS20130, HMPREF1032_RS19795, HMPREF1032_RS07820, HMPREF1032_RS00900, HMPREF1032_RS07805, HMPREF1032_RS14170, HMPREF1032_RS09310, HMPREF1032_RS17485, HMPREF1032_RS02595, HMPREF1032_RS19295, HMPREF1032_RS18335, HMPREF1032_RS01345, HMPREF1032_RS02140, HMPREF1032_RS20300, HMPREF1032_RS10865, HMPREF1032_RS22250, HMPREF1032_RS00650, HMPREF1032_RS10875, HMPREF1032_RS15545, HMPREF1032_RS14045, HMPREF1032_RS12295, HMPREF1032_RS12280, HMPREF1032_RS08640, HMPREF1032_RS11030, HMPREF1032_RS04730, HMPREF1032_RS10965, HMPREF1032_RS05875, HMPREF1032_RS05885, HMPREF1032_RS04735, HMPREF1032_RS20535, HMPREF1032_RS18490, HMPREF1032_RS03905, HMPREF1032_RS16785, HMPREF1032_RS20510, HMPREF1032_RS04740, HMPREF1032_RS22285, HMPREF1032_RS10315, HMPREF1032_RS13785, HMPREF1032_RS10310, HMPREF1032_RS20500, HMPREF1032_RS06060, HMPREF1032_RS11560, HMPREF1032_RS11570, HMPREF1032_RS11775, HMPREF1032_RS03005, HMPREF1032_RS18635, HMPREF1032_RS18345, HMPREF1032_RS06250, HMPREF1032_RS07605, HMPREF1032_RS06895, HMPREF1032_RS15770, HMPREF1032_RS17680, HMPREF1032_RS17825, HMPREF1032_RS20010, HMPREF1032_RS20005, HMPREF1032_RS18780, HMPREF1032_RS18775, HMPREF1032_RS16175, HMPREF1032_RS14675, HMPREF1032_RS14680, HMPREF1032_RS17265, HMPREF1032_RS07570, HMPREF1032_RS01985, HMPREF1032_RS14925, HMPREF1032_RS14275, HMPREF1032_RS20025, TQ39_RS18610, TQ39_RS01240